One subsystem of BC07LN_41 (blhansen/GEM_method_review), a genome-scale metabolic model of an organism or community that the file does not name: 3 reactions and 3 genes.
The model file names no subsystems; reactions are grouped by the subsystem or pathway that their identifiers have in BiGG, VMH, KEGG or MetaCyc, so a group may be only a fragment of its pathway.

reaction | equation | compartment | EC | gene rule | PMID
adenosine kinase, mitochondrial | adenosine + ATP(4-) → ADP(3-) + AMP(2-) + H+ | mitochondrion | 2.7.1.20, 2.7.1.74 | - | -
adenylate kinase, mitochondrial | AMP(2-) + ATP(4-) ⇌ 2 ADP(3-) | mitochondrion | 2.7.4.3 | HGNC:362 or HGNC:363 | -
dATP:pyruvate O2-phosphotransferase Purine metabolism EC:2.7.1.40 | dADP(3-) + H+ + phosphoenolpyruvate → dATP(4-) + pyruvate | cytoplasm | 2.7.1.40 | HGNC:9020 | -

Genes: HGNC:362, HGNC:363, HGNC:9020

Subsystem: Purine metabolism